Aminosugar metabolism in Escherichia coli P0302293 6
Subsystem of AGORA2 Escherichia coli P0302293 6, a genome-scale metabolic model of Escherichia coli P0302293 6, version 2.01. It holds 14 reactions and 13 genes.

1. N-Acetylneuraminate lyase, EC 4.1.3.3
   N-acetylneuraminate -> N-acetyl-D-mannosamine + Pyruvate  (cytosol)
   Genes: ECP03022936_RS07060

2. N-Acetyl-D-Mannosamine Kinase, EC 2.7.1.60
   N-acetyl-D-mannosamine + ATP -> N-acetyl-D-mannosamine 6-phosphate(2-) + ADP + proton  (cytosol)
   Genes: ECP03022936_RS07075

3. N-acetylmannosamine 6-phosphate epimerase, EC 5.1.3.9
   N-acetyl-D-mannosamine 6-phosphate(2-) <-> N-acetyl-D-glucosamine 6-phosphate(2-)  (cytosol)
   Genes: ECP03022936_RS07070

4. N-Acetylglucosamine-6-Phosphate Deacetylase, EC 3.5.1.25
   N-acetyl-D-glucosamine 6-phosphate(2-) + Water -> Acetate + D-Glucosamine 6-phosphate  (cytosol)
   Genes: ECP03022936_RS20520

5. Glucosamine-6-Phosphate Deaminase, EC 3.5.99.6
   D-Glucosamine 6-phosphate + Water -> D-Fructose 6-phosphate + Ammonium  (cytosol)
   Genes: ECP03022936_RS20515

6. Glutamine-Fructose-6-Phosphate Transaminase, EC 2.6.1.16
   D-Fructose 6-phosphate + L-glutamine -> D-Glucosamine 6-phosphate + L-glutamate  (cytosol)
   Genes: 1116076.3.4124.peg

7. UDP-N-acetyl-D-glucosamine 2-epimerase (Hydrolysis), EC 3.2.1.183, 5.1.3.14, 5.1.3.7
   Water + UDP-N-acetyl-alpha-D-glucosamine(2-) <-> N-acetyl-D-mannosamine + proton + UDP  (cytosol)
   Genes: ECP03022936_RS04520

8. UDP-N-Acetylglucosamine Diphosphorylase, EC 2.7.7.23
   N-Acetyl-D-glucosamine 1-phosphate + proton + UTP -> Diphosphate + UDP-N-acetyl-alpha-D-glucosamine(2-)  (cytosol)
   Genes: 1116076.3.4125_5_4.peg

9. UDP-N-acetylglucosamine 2-epimerase, EC 5.1.3.14
   UDP-N-acetyl-alpha-D-glucosamine(2-) <-> UDP-N-acetyl-D-mannosamine  (cytosol)
   Genes: ECP03022936_RS04520

10. UDP-N-acetyl-D-mannosamine oxidoreductase, EC 1.1.1.336
   Water + 2 Nicotinamide adenine dinucleotide + UDP-N-acetyl-D-mannosamine -> 3 proton + 2 Nicotinamide adenine dinucleotide - reduced + UDP-N-acetyl-D-mannosaminouronate  (cytosol)
   Genes: ECP03022936_RS04515

11. UDP-N-Acetylglucosamine 4-Epimerase, EC 5.1.3.7
   UDP-N-acetyl-alpha-D-glucosamine(2-) <-> UDP-N-acetyl-D-galactosamine(2-)  (cytosol)
   Genes: ECP03022936_RS20120 or ECP03022936_RS20120

12. UDP-N-acetylglucosamine acyltransferase, EC 2.3.1.129
   (R)-3-Hydroxytetradecanoyl-[acyl-carrier protein] + UDP-N-acetyl-alpha-D-glucosamine(2-) <-> acyl carrier protein + UDP-3-O-(3-hydroxytetradecanoyl)-N-acetylglucosamine  (cytosol)
   Genes: ECP03022936_RS22965

13. UDP-N-acetylglucosamine 1-carboxyvinyltransferase (EC 2.5.1.7)
   Phosphoenolpyruvate + UDP-N-acetyl-alpha-D-glucosamine(2-) <-> hydrogenphosphate + UDP-N-acetyl-3-O-(1-carboxyvinyl)-D-glucosamine  (cytosol)
   Genes: ECP03022936_RS07205

14. UDPgalactopyranose mutase, EC 5.4.99.9
   UDP-D-galactose(2-) -> UDP-D-galacto-1,4-furanose  (cytosol)
   Genes: ECP03022936_RS13220

Genes: ECP03022936_RS07060, ECP03022936_RS20520, ECP03022936_RS07070, ECP03022936_RS07075, ECP03022936_RS20515, 1116076.3.4124.peg, ECP03022936_RS04515, ECP03022936_RS04520, ECP03022936_RS20120, ECP03022936_RS22965, ECP03022936_RS07205, 1116076.3.4125_5_4.peg, ECP03022936_RS13220